One subsystem of AGORA2 Escherichia coli O104 H4 str 11 02281, a genome-scale metabolic model of Escherichia coli O104 H4 str 11 02281, version 2.01: 9 reactions and 8 genes.

- (S)-3-hydroxybutanoyl-CoA(4-) ⇌ (R)-3-hydroxybutanoyl-CoA(4-) in the cytosol. (S)-3-Hydroxybutanoyl-coa[c] 3-epimerase (EC 5.1.2.3), encoded by (BAE61_RS13120 or BAE61_RS27385) or (BAE61_RS27385 or BAE61_RS13120).
- Acetoacetyl-CoA + Acetate ⇌ Acetoacetate + Acetyl-CoA in the cytosol. Acetyl-CoA:acetoacetyl-CoA transferase, reversible (EC 2.8.3.8), encoded by BAE61_RS12320 and BAE61_RS12320.
- (R)-3-hydroxybutyrate + Nicotinamide adenine dinucleotide ⇌ Acetoacetate + proton + Nicotinamide adenine dinucleotide - reduced in the cytosol. (R)-3-Hydroxybutanoate:NAD+ oxidoreductase (EC 1.1.1.30), encoded by BAE61_RS03080.
- Acetate + Butanoyl-CoA ⇌ Acetyl-CoA + Butyrate in the cytosol. Acetyl-CoA:butyrate-CoA transferase, reversible (EC 2.8.3.8), encoded by BAE61_RS12320 and BAE61_RS12320.
- Flavin adenine dinucleotide oxidized + glutaryl-CoA(5-) + proton → crotonoyl-CoA(4-) + Carbon dioxide + Flavin adenine dinucleotide reduced in the cytosol. glutaryl-CoA dehydrogenase (EC 1.3.8.6), no gene assigned.
- crotonoyl-CoA(4-) + proton + Nicotinamide adenine dinucleotide - reduced ⇌ Butanoyl-CoA + Nicotinamide adenine dinucleotide in the cytosol. acyl-CoA dehydrogenase (butanoyl-CoA) (EC 1.3.8.1), encoded by BAE61_RS17860.
- D-Malate + Nicotinamide adenine dinucleotide → Carbon dioxide + Nicotinamide adenine dinucleotide - reduced + Pyruvate in the cytosol. malate decarboxylating oxidoreductase (decarboxylating) (EC 1.1.1.83), encoded by BAE61_RS23585 and BAE61_RS23585.
- Water + Nicotinamide adenine dinucleotide + Succinic semialdehyde ⇌ 2 proton + Nicotinamide adenine dinucleotide - reduced + Succinate in the cytosol. succinate-semialdehyde dehydrogenase (NAD), reversible (EC 1.2.1.16, 1.2.1.24), encoded by BAE61_RS11210.
- Water + Nicotinamide adenine dinucleotide phosphate + Succinic semialdehyde ⇌ 2 proton + Nicotinamide adenine dinucleotide phosphate - reduced + Succinate in the cytosol. succinate-semialdehyde dehydrogenase (NADP), reversible (EC 1.2.1.16), encoded by BAE61_RS02680.

Genes: BAE61_RS13120, BAE61_RS27385, BAE61_RS12320, BAE61_RS17860, BAE61_RS03080, BAE61_RS23585, BAE61_RS11210, BAE61_RS02680

Subsystem: Butanoate metabolism